Path2Models BMID000000140236: Geraniol degradation
Organism: Azospira oryzae (strain ATCC BAA-33 / DSM 13638 / PS)
6 reactions and 5 genes.
The model assigns no subsystems; reactions are grouped by the KEGG pathway of their KEGG reaction, so a group may be only a fragment of its pathway. Arrows are two-way because the pipeline did not curate directions.

1. 3-methylcrotonyl-CoA:acetyl-CoA C-acyltransferase, EC 2.3.1.16
   CoA + 5-methyl-3-oxo-4-hexenoyl-CoA ⇌ acetyl-CoA(4-) + 3-methylbut-2-enoyl-CoA  (intracellular)
   Genes: Dsui_0317
   KEGG R08095

2. 7-methyl-3-oxo-6-octenoyl-CoA:acetyl-CoA C-acyltransferase, EC 2.3.1.-, 2.3.1.16
   CoA + 7-methyl-3-oxooct-6-enoyl-CoA OK ⇌ acetyl-CoA(4-) + 5-methylhex-4-enoyl-CoA  (intracellular)
   Genes: Dsui_0317
   KEGG R08091

3. R08092, EC 1.3.99.-
   FADH2 + (2E)-5-methylhexa-2,4-dienoyl-CoA ⇌ 5-methylhex-4-enoyl-CoA + FAD  (intracellular)
   Genes: Dsui_0977
   KEGG R08092

4. 3-hydroxy-5-methylhex-4-enoyl-CoA:NAD+ oxidoreductase, EC 1.1.1.35
   H(+) + NADH(2-) + 5-methyl-3-oxo-4-hexenoyl-CoA ⇌ 3-hydroxy-5-methylhex-4-enoyl-CoA + NAD(+)  (intracellular)
   Genes: Dsui_0323
   KEGG R08094

5. 3-hydroxy-5-methylhex-4-enoyl-CoA hydro-lyase, EC 4.2.1.-, 4.2.1.17
   H2O + (2E)-5-methylhexa-2,4-dienoyl-CoA ⇌ 3-hydroxy-5-methylhex-4-enoyl-CoA  (intracellular)
   Genes: Dsui_0323 or Dsui_1378
   KEGG R08093

6. 3-hydroxy-3-(4-methylpent-3-en-1-yl)glutaryl-CoA acetate-lyase (7-methyl-3-oxooct-6-enoyl-CoA-forming), EC 4.1.3.26, 4.1.3.4
   4 H(+) + acetate + 7-methyl-3-oxooct-6-enoyl-CoA OK ⇌ 4 H(+) + 3-hydroxy-3-(4-methylpent-3-en-1-yl)glutaryl-CoA(5-)  (intracellular)
   Genes: Dsui_0984
   KEGG R08090

Genes: Dsui_0317, Dsui_0323, Dsui_0977, Dsui_1378, Dsui_0984